Bile acid metabolism in Streptococcus salivarius SK126
Subsystem of AGORA2 Streptococcus salivarius SK126, a genome-scale metabolic model of Streptococcus salivarius SK126, version 2.01. It holds 3 reactions and 4 genes.

1. 7alpha,12alpha-dihydroxy-3-oxochol-4-enoate hydro-lyase
   7alpha,12alpha-Dihydroxy-3-oxochol-4-enoate ⇌ H2O + 12alpha-Hydroxy-3-oxochola-4,6-dienoate  (cytosol)
   Genes: WP_002886048.1

2. Glycodeoxycholate hydrolysis by bile salt hydrolase (EC 3.5.1.24)
   Glycodeoxycholic Acid + H2O → deoxycholic acid + Glycine + H+  (extracellular space)
   Genes: WP_037605480.1 or STRSA0001_RS05090 or STRSA0001_RS04775

3. Taurodeoxycholate hydrolysis by bile salt hydrolase (EC 3.5.1.24)
   H2O + Taurodeoxycholic acid → deoxycholic acid + Taurine  (extracellular space)
   Genes: STRSA0001_RS04775 or STRSA0001_RS05090 or WP_037605480.1